tarmodel3 (hongzhonglu/AlphaGEM): Glyoxylate and dicarboxylate metabolism
Organism: an organism or community that the file does not name
9 reactions and 9 genes.

reaction | equation | compartment | EC | gene rule | PMID
r_0255: catalase | 2 hydrogen peroxide → 2 H2O + oxygen | cytosol | 1.11.1.6 | O13289 | 3536508
r_0256: catalase | 2 hydrogen peroxide → 2 H2O + oxygen | compartment p | 1.11.1.6 | O13289 | 9931255
r_0445: formate dehydrogenase | formate + NAD → carbon dioxide + NADH | cytosol | 1.2.1.2 | Q59QN6 or A0A1D8PNS1 | -
r_0662: isocitrate lyase | isocitrate → glyoxylate + succinate | cytosol | 4.1.3.1, 4.1.3.30 | Q59RB8 | -
r_4315: Glycolate:NAD+ oxidoreductase | NAD + glycolate ⇌ glyoxylate + H+ + NADH | cytosol | 1.1.1.26 | A0A1D8PI81 or Q59P08 or Q59SC0 or Q5ALV4 or A0A1D8PCW3 | -
r_4410: 3-oxalomalate glyoxylate-lyase (oxaloacetate-forming) | 3-oxalomalate(3-) ⇌ glyoxylate + oxaloacetate | cytosol | 4.1.3.13 | - | -
r_4571: seed:rxn00681 | coenzyme A + H+ + 2-hydroxyglutarate ⇌ glyoxylate + H2O + propionyl-CoA | cytosol | - | - | -
r_4582: malate/beta-methylmalate synthase | glyoxylate + H2O + propionyl-CoA → coenzyme A + H+ + (2R,3S)-3-methylmalate | cytosol | 2.3.3.- | - | -
r_4350: 2-phosphoglycolate phosphohydrolase | H2O + 2-phosphoglycolate → phosphate + glycolate | cytosol | 3.1.3.18 | - | -